Model Exported from COBRA Toolbox (arendma/COMMIT): Reactions with no subsystem
Organism: Chlamydomonas reinhardtii
10 reactions and 84 genes.

reaction | equation | compartment | EC | gene rule | PMID
CAT: hydrogen-peroxide:hydrogen-peroxide oxidoreductase | 2 Hydrogen peroxide → 2 H2O + O2 | cytosol | 1.11.1.21, 1.11.1.6 | - | -
ATPSh: ATP synthase | ADP [chloroplast] + 4 H+ [thylakoid Lumen] + Phosphate [chloroplast] → ATP [chloroplast] + 3 H+ [chloroplast] + H2O [chloroplast] | several | 3.6.3.14 | Cre11.g481450.t1.2 and Cre06.g259900.t1.2 and Cre11.g467569.t1.1 and atpB and atpA and atpE and atpH and atpI and atpF | -
SUCDHh: succinate dehydrogenase (chloroplast) | FAD + Succinate → FADH2 + Fumarate | chloroplast | 1.3.5.1 | - | -
CBFC: cytochrome b6/f complex | 2 H+ [chloroplast] + 2 Plastocyanin(Cu2+) [thylakoid Lumen] + reduced plastoquinone [thylakoid Lumen] → 4 H+ [thylakoid Lumen] + 2 Plastocyanin(Cu+) [thylakoid Lumen] + oxidized plastoquinone [thylakoid Lumen] | several | - | Cre12.g546150.t1.2 and Cre12.g558900.t1.2 and Cre16.g650100.t1.2 and Cre03.g182551.t1.2 and Cre11.g467689.t1.1 and petB and petD and petA and petG and petL | -
PSIblue: photosystem I (blue light-activated) | Oxidized ferredoxin + 2 H+ + 2 Plastocyanin(Cu+) + 2 photon (406 to 454 nm, indigo/blue) → Reduced ferredoxin + 2 Plastocyanin(Cu2+) | thylakoid Lumen | - | Cre06.g283050.t1.2 and Cre12.g508750.t1.2 and Cre11.g467573.t1.1 and Cre10.g452050.t1.2 and Cre10.g425900.t1.2 and Cre06.g278213.t1.1 and Cre16.g687900.t1.2 and Cre06.g272650.t1.2 and Cre07.g344950.t1.2 and Cre03.g182551.t1.2 and Cre14.g626700.t1.2 and Cre07.g340200.t1.1 and Cre05.g238332.t1.1 and Cre10.g420350.t1.2 and Cre09.g412100.t1.2 and Cre12.g560950.t1.2 and Cre07.g330250.t1.2 and Cre03.g165100.t1.2 and Cre17.g724300.t1.2 and Cre12.g486300.t1.2 and Cre02.g082500.t1.1 and Cre07.g334550.t1.2 and Cre05.g233950.t1.2 and psaA and psaB and psaC and psaJ | -
CEF: Cyclic Electron Flow | Reduced ferredoxin [thylakoid Lumen] + 2 H+ [chloroplast] + 2 Plastocyanin(Cu2+) [thylakoid Lumen] → Oxidized ferredoxin [thylakoid Lumen] + 4 H+ [thylakoid Lumen] + 2 Plastocyanin(Cu+) [thylakoid Lumen] | several | - | Cre14.g626700.t1.2 and Cre03.g182551.t1.2 and Cre05.g242400.t1.2 and Cre07.g340200.t1.1 | -
PSIred: photosystem I (red light-activated) | Oxidized ferredoxin + 2 H+ + 2 Plastocyanin(Cu+) + 2 photon (662 to 691 nm, red) → Reduced ferredoxin + 2 Plastocyanin(Cu2+) | thylakoid Lumen | - | Cre06.g283050.t1.2 and Cre12.g508750.t1.2 and Cre11.g467573.t1.1 and Cre10.g452050.t1.2 and Cre10.g425900.t1.2 and Cre06.g278213.t1.1 and Cre16.g687900.t1.2 and Cre06.g272650.t1.2 and Cre07.g344950.t1.2 and Cre03.g182551.t1.2 and Cre14.g626700.t1.2 and Cre07.g340200.t1.1 and Cre05.g238332.t1.1 and Cre10.g420350.t1.2 and Cre09.g412100.t1.2 and Cre12.g560950.t1.2 and Cre07.g330250.t1.2 and Cre03.g165100.t1.2 and Cre17.g724300.t1.2 and Cre12.g486300.t1.2 and Cre02.g082500.t1.1 and Cre07.g334550.t1.2 and Cre05.g233950.t1.2 and psaA and psaB and psaC and psaJ | -
FNORh: ferredoxin---NADP+ reductase | Reduced ferredoxin [thylakoid Lumen] + NADP+ [chloroplast] → Oxidized ferredoxin [thylakoid Lumen] + H+ [chloroplast] + NADPH [chloroplast] | several | - | Cre11.g476750.t1.2 and Cre14.g626700.t1.2 | -
PSIIblue: photosystem II (blue light-activated) | 2 H2O + 4 photon (378 to 482 nm, violet/blue) + 2 oxidized plastoquinone → O2 (Dummy metabolite to resolve Type IV path) + 2 reduced plastoquinone | thylakoid Lumen | - | Cre05.g243800.t1.2 and Cre17.g720250.t1.2 and Cre16.g673650.t1.1 and Cre12.g548400.t1.2 and Cre06.g283950.t1.2 and Cre10.g440450.t1.2 and Cre09.g396213.t1.1 and Cre12.g550850.t1.2 and Cre16.g678851.t1.1 and Cre12.g509050.t1.1 and Cre08.g362900.t1.1 and Cre09.g389578.t1.1 and Cre07.g328200.t1.2 and Cre07.g328250.t1.2 and Cre06.g280100.t1.2 and Cre03.g198850.t1.2 and Cre08.g372450.t1.2 and Cre06.g261000.t1.2 and Cre01.g016600.t1.2 and Cre01.g016750.t1.2 and Cre02.g082750.t1.2 and Cre10.g452100.t1.1 and Cre06.g273700.t1.2 and psbD and psbC and psbB and psbE and psbF and psbL and psbA and psbA and psbJ and psbK and psbM and psbH and psbI and psbT and psbZ | -
PSIIred: photosystem II (red light-activated) | 2 H2O + 4 photon (659 to 684 nm, red) + 2 oxidized plastoquinone → O2 (Dummy metabolite to resolve Type IV path) + 2 reduced plastoquinone | thylakoid Lumen | - | Cre05.g243800.t1.2 and Cre17.g720250.t1.2 and Cre16.g673650.t1.1 and Cre12.g548400.t1.2 and Cre06.g283950.t1.2 and Cre10.g440450.t1.2 and Cre09.g396213.t1.1 and Cre12.g550850.t1.2 and Cre16.g678851.t1.1 and Cre12.g509050.t1.1 and Cre08.g362900.t1.1 and Cre09.g389578.t1.1 and Cre07.g328200.t1.2 and Cre07.g328250.t1.2 and Cre06.g280100.t1.2 and Cre03.g198850.t1.2 and Cre08.g372450.t1.2 and Cre06.g261000.t1.2 and Cre01.g016600.t1.2 and Cre01.g016750.t1.2 and Cre02.g082750.t1.2 and Cre10.g452100.t1.1 and Cre06.g273700.t1.2 and psbD and psbC and psbB and psbE and psbF and psbL and psbA and psbA and psbJ and psbK and psbM and psbH and psbI and psbT and psbZ | -

Genes: Cre11.g481450.t1.2, Cre06.g259900.t1.2, Cre11.g467569.t1.1, atpB, atpA, atpE, atpH, atpI, atpF, Cre12.g546150.t1.2, Cre12.g558900.t1.2, Cre16.g650100.t1.2, Cre03.g182551.t1.2, Cre11.g467689.t1.1, petB, petD, petA, petG, petL, Cre14.g626700.t1.2, Cre05.g242400.t1.2, Cre07.g340200.t1.1, Cre11.g476750.t1.2, Cre06.g283050.t1.2, Cre12.g508750.t1.2, Cre11.g467573.t1.1, Cre10.g452050.t1.2, Cre10.g425900.t1.2, Cre06.g278213.t1.1, Cre16.g687900.t1.2, Cre06.g272650.t1.2, Cre07.g344950.t1.2, Cre05.g238332.t1.1, Cre10.g420350.t1.2, Cre09.g412100.t1.2, Cre12.g560950.t1.2, Cre07.g330250.t1.2, Cre03.g165100.t1.2, Cre17.g724300.t1.2, Cre12.g486300.t1.2, Cre02.g082500.t1.1, Cre07.g334550.t1.2, Cre05.g233950.t1.2, psaA, psaB, psaC, psaJ, Cre05.g243800.t1.2, Cre17.g720250.t1.2, Cre16.g673650.t1.1, Cre12.g548400.t1.2, Cre06.g283950.t1.2, Cre10.g440450.t1.2, Cre09.g396213.t1.1, Cre12.g550850.t1.2, Cre16.g678851.t1.1, Cre12.g509050.t1.1, Cre08.g362900.t1.1, Cre09.g389578.t1.1, Cre07.g328200.t1.2, Cre07.g328250.t1.2, Cre06.g280100.t1.2, Cre03.g198850.t1.2, Cre08.g372450.t1.2, Cre06.g261000.t1.2, Cre01.g016600.t1.2, Cre01.g016750.t1.2, Cre02.g082750.t1.2, Cre10.g452100.t1.1, Cre06.g273700.t1.2, psbD, psbC, psbB, psbE, psbF, psbL, psbA, psbJ, psbK, psbM, psbH, psbI, psbT, psbZ